iSFxv_1172 (pascalaldo/bigg_models_data): Lipopolysaccharide Biosynthesis / Recycling
Organism: an organism or community that the file does not name
56 reactions and 43 genes.

1. core oligosaccharide lipid A transport via ABC system (periplasm) (COLIPAabcpp)
   H2O [cytosol] + core oligosaccharide lipid A [cytosol] + ATP [cytosol] → core oligosaccharide lipid A [periplasm] + Phosphate [cytosol] + H+ [cytosol] + ADP [cytosol]
   Genes: SFxv_0985

2. Lipid A core kinase (periplasm) (COLIPAKpp)
   Undecaprenyl diphosphate + core oligosaccharide lipid A → core oligosaccharide lipid A diphosphate + Undecaprenyl phosphate  (periplasm)
   Genes: SFxv_2495

3. core oligosaccharide lipid A diphosphate transport via ABC system (periplasm to extracellular) (COLIPAPabctex)
   H2O [cytosol] + core oligosaccharide lipid A diphosphate [periplasm] + ATP [cytosol] → core oligosaccharide lipid A diphosphate [extracellular space] + Phosphate [cytosol] + H+ [cytosol] + ADP [cytosol]
   Genes: SFxv_3553 and SFxv_3554 and SFxv_3552 and SFxv_4611 and SFxv_4609

4. undecaprenyl phosphate transport (cytoplasm to periplasm) (UDCPPtppi)
   Undecaprenyl phosphate [periplasm] → Undecaprenyl phosphate [cytosol]

5. undecaprenyl phosphate-L-Ara4FN transferase (UPLA4FNT)
   uridine 5''-diphospho-{beta}-4-deoxy-4-formamido-L-arabinose + Undecaprenyl phosphate → UDP + undecaprenyl phosphate-4-amino-4-formyl-L-arabinose  (cytosol)
   Genes: SFxv_2575

6. undecaprenyl phosphate-L-Ara4FN formylase (UPLA4FNF)
   H2O + undecaprenyl phosphate-4-amino-4-formyl-L-arabinose → undecaprenyl phosphate-4-amino-4-deoxy-L-arabinose + Formate  (cytosol)
   Genes: SFxv_2578

7. transport (cytoplasm to periplasm) (ULA4Ntppi)
   undecaprenyl phosphate-4-amino-4-deoxy-L-arabinose [cytosol] → undecaprenyl phosphate-4-amino-4-deoxy-L-arabinose [periplasm]
   Genes: SFxv_2580 and SFxv_2581

8. 4-amino-4-deoxy-L-arabinotransferase (LPS lipid A modification, periplasmic face of membrane)) (LA4NTpp)
   core oligosaccharide lipid A + undecaprenyl phosphate-4-amino-4-deoxy-L-arabinose → Undecaprenyl phosphate + 4-Amino-4-deoxy-L-arabinose modified core oligosaccharide lipid A  (periplasm)
   Genes: SFxv_2579

9. arabinose modified core oligosaccharide lipid A transport via ABC system (periplasm to extracellular) (ACOLIPAabctex)
   H2O [cytosol] + 4-Amino-4-deoxy-L-arabinose modified core oligosaccharide lipid A [periplasm] + ATP [cytosol] → Phosphate [cytosol] + H+ [cytosol] + 4-Amino-4-deoxy-L-arabinose modified core oligosaccharide lipid A [extracellular space] + ADP [cytosol]
   Genes: SFxv_3553 and SFxv_3554 and SFxv_3552 and SFxv_4611 and SFxv_4609

10. core oligosaccharide lipid A transport via ABC system (periplasm to extracellular) (COLIPAabctex)
   H2O [cytosol] + core oligosaccharide lipid A [periplasm] + ATP [cytosol] → Phosphate [cytosol] + H+ [cytosol] + ADP [cytosol] + core oligosaccharide lipid A [extracellular space]
   Genes: SFxv_3553 and SFxv_3554 and SFxv_3552 and SFxv_4611 and SFxv_4609

11. core oligosaccharide lipid A:hexadecanoate transferase (n-C16:0) (extracellular membrane) (LIPAHT2ex)
   H+ + core oligosaccharide lipid A + Hexadecanoate (n-C16:0) → H2O + hepta-acylated core oligosaccharide lipid A (E. coli)  (extracellular space)
   Genes: SFxv_0725

12. enterobacterial common antigen (x4) core oligosaccharide lipid A transport via ABC system (periplasm to extracellular) (ECA4COLIPAabctex)
   H2O [cytosol] + (enterobacterial common antigen)x4 core oligosaccharide lipid A [periplasm] + ATP [cytosol] → Phosphate [cytosol] + H+ [cytosol] + ADP [cytosol] + (enterobacterial common antigen)x4 core oligosaccharide lipid A [extracellular space]
   Genes: SFxv_3553 and SFxv_3554 and SFxv_3552 and SFxv_4611 and SFxv_4609

13. enterobacterial common antigen transferase (flippase, cytoplasm to periplasm) (ECAtpp)
   Undecaprenyl-diphospho N-acetylglucosamine-N-acetylmannosaminuronate-N-acetamido-4,6-dideoxy-D-galactose [cytosol] → Undecaprenyl-diphospho N-acetylglucosamine-N-acetylmannosaminuronate-N-acetamido-4,6-dideoxy-D-galactose [periplasm]
   Genes: SFxv_4212

14. enterobacterial common antigen polymerase (periplasm) (ECAP1pp)
   2 Undecaprenyl-diphospho N-acetylglucosamine-N-acetylmannosaminuronate-N-acetamido-4,6-dideoxy-D-galactose → (enterobacterial common antigen)x2 undecaprenyl-diphosphate + Undecaprenyl diphosphate + H+  (periplasm)
   Genes: SFxv_4214 and SFxv_4205

15. enterobacterial common antigen polymerase (periplasm) (ECAP2pp)
   (enterobacterial common antigen)x2 undecaprenyl-diphosphate + Undecaprenyl-diphospho N-acetylglucosamine-N-acetylmannosaminuronate-N-acetamido-4,6-dideoxy-D-galactose → (enterobacterial common antigen)x3 undecaprenyl-diphosphate + Undecaprenyl diphosphate + H+  (periplasm)
   Genes: SFxv_4214 and SFxv_4205

16. enterobacterial common antigen polymerase (periplasm) (ECAP3pp)
   (enterobacterial common antigen)x3 undecaprenyl-diphosphate + Undecaprenyl-diphospho N-acetylglucosamine-N-acetylmannosaminuronate-N-acetamido-4,6-dideoxy-D-galactose → (enterobacterial common antigen)x4 undecaprenyl-diphosphate + Undecaprenyl diphosphate + H+  (periplasm)
   Genes: SFxv_4214 and SFxv_4205

17. glucosyltransferase I (LPS core synthesis) (GLCTR1)
   UDPglucose + inner core oligosaccharide lipid A (E coli) → UDP + H+ + glucosyl-inner core oligosaccharide lipid A  (cytosol)
   Genes: SFxv_3997

18. KDO(2)-lipid IV A transport via ABC system (periplasm to extracellular) (K2L4Aabctex)
   H2O [cytosol] + KDO(2)-lipid IV(A) [periplasm] + ATP [cytosol] → Phosphate [cytosol] + H+ [cytosol] + ADP [cytosol] + KDO(2)-lipid IV(A) [extracellular space]
   Genes: SFxv_3553 and SFxv_3554 and SFxv_3552 and SFxv_4611 and SFxv_4609

19. 3-deoxy -D-manno-octulosonic -acid 8-phosphate synthase (KDOPS), EC 2.5.1.55
   D-Arabinose 5-phosphate + H2O + Phosphoenolpyruvate → Phosphate + 3-Deoxy-D-manno-octulosonate 8-phosphate  (cytosol)
   Genes: SFxv_1390

20. 3-deoxy-manno-octulosonate-8-phosphatase (KDOPP), EC 3.1.3.45
   H2O + 3-Deoxy-D-manno-octulosonate 8-phosphate → Phosphate + 3-Deoxy-D-manno-2-octulosonate  (cytosol)
   Genes: SFxv_3551

21. 3-deoxy-manno-octulosonate cytidylyltransferase (KDOCT2), EC 2.7.7.38
   CTP + 3-Deoxy-D-manno-2-octulosonate → Diphosphate + CMP-3-deoxy-D-manno-octulosonate  (cytosol)
   Genes: SFxv_0989

22. 3-deoxy-D-manno-octulosonic acid transferase (MOAT), EC 2.4.99.12
   2,3,2'3'-Tetrakis(beta-hydroxymyristoyl)-D-glucosaminyl-1,6-beta-D-glucosamine 1,4'-bisphosphate + CMP-3-deoxy-D-manno-octulosonate → CMP + H+ + KDO-lipid IV(A)  (cytosol)
   Genes: SFxv_4001

23. 3-deoxy-D-manno-octulosonic acid transferase (MOAT2), EC 2.4.99.13
   KDO-lipid IV(A) + CMP-3-deoxy-D-manno-octulosonate → H+ + KDO(2)-lipid IV(A) + CMP  (cytosol)
   Genes: SFxv_4001

24. Endotoxin Synthesis (lauroyl transferase) (EDTXS1), EC 2.3.1.241
   KDO(2)-lipid IV(A) + Dodecanoyl-ACP (n-C12:0ACP) → KDO(2)-lipid IV(A) with laurate + acyl carrier protein  (cytosol)
   Genes: SFxv_1207

25. UDP-N-acetylglucosamine acyltransferase (UAGAAT), EC 2.3.1.129
   UDP-N-acetyl-D-glucosamine + (R)-3-Hydroxytetradecanoyl-[acyl-carrier protein] ⇌ acyl carrier protein + UDP-3-O-(3-hydroxytetradecanoyl)-N-acetylglucosamine  (cytosol)
   Genes: SFxv_1250 and SFxv_0181

26. UDP-3-O-acetylglucosamine deacetylase (UHGADA), EC 3.5.1.108
   H2O + UDP-3-O-(3-hydroxytetradecanoyl)-N-acetylglucosamine → Acetate + UDP-3-O-(3-hydroxytetradecanoyl)-D-glucosamine  (cytosol)
   Genes: SFxv_0098

27. UDP-3-O-(3-hydroxymyristoyl)glucosamine acyltransferase (U23GAAT), EC 2.3.1.191
   UDP-3-O-(3-hydroxytetradecanoyl)-D-glucosamine + (R)-3-Hydroxytetradecanoyl-[acyl-carrier protein] → H+ + acyl carrier protein + UDP-2,3-bis(3-hydroxytetradecanoyl)glucosamine  (cytosol)
   Genes: SFxv_0179

28. Lipid A disaccaride synthase (LPADSS), EC 2.4.1.182
   2,3-Bis(3-hydroxytetradecanoyl)-beta-D-glucosaminyl 1-phosphate + UDP-2,3-bis(3-hydroxytetradecanoyl)glucosamine → UDP + H+ + Lipid A Disaccharide  (cytosol)
   Genes: SFxv_0182

29. Tetraacyldisaccharide 4'kinase (TDSK), EC 2.7.1.130
   Lipid A Disaccharide + ATP → 2,3,2'3'-Tetrakis(beta-hydroxymyristoyl)-D-glucosaminyl-1,6-beta-D-glucosamine 1,4'-bisphosphate + ADP + H+  (cytosol)
   Genes: SFxv_0986

30. UDP-sugar hydrolase (USHD), EC 3.6.1.54
   H2O + UDP-2,3-bis(3-hydroxytetradecanoyl)glucosamine → 2 H+ + UMP + 2,3-Bis(3-hydroxytetradecanoyl)-beta-D-glucosaminyl 1-phosphate  (cytosol)
   Genes: SFxv_0502

31. Endotoxin Synthesis (myristoyl transferase) (EDTXS2), EC 2.3.1.243
   KDO(2)-lipid IV(A) with laurate + Myristoyl-ACP (n-C14:0ACP) → acyl carrier protein + KDO(2)-lipid (A)  (cytosol)
   Genes: SFxv_2089

32. heptosyltransferase I (LPS core synthesis) (HEPT1), EC 2.4
   KDO(2)-lipid (A) + ADP-L-glycero-D-manno-heptose → H+ + heptosyl-kdo2-lipidA + ADP  (cytosol)
   Genes: SFxv_3990

33. heptosyltransferase II (LPS core synthesis) (HEPT2), EC 2
   heptosyl-kdo2-lipidA + ADP-L-glycero-D-manno-heptose → H+ + heptosyl-heptosyl-kdo2-lipidA + ADP  (cytosol)
   Genes: SFxv_3989

34. LPS heptose kinase I (LPS core synthesis) (HEPK1)
   heptosyl-heptosyl-kdo2-lipidA + ATP → H+ + ADP + phospho-heptosyl-heptosyl-kdo2-lipidA  (cytosol)
   Genes: SFxv_3996

35. heptosyltransferase III (LPS core synthesis) (HEPT3)
   phospho-heptosyl-heptosyl-kdo2-lipidA + ADP-L-glycero-D-manno-heptose → H+ + ADP + heptosyl-phospho-heptosyl-heptosyl-kdo2-lipidA  (cytosol)
   Genes: SFxv_3998

36. lipid A transport via ABC system (periplasm) (LIPAabcpp)
   H2O [cytosol] + KDO(2)-lipid (A) [cytosol] + ATP [cytosol] → KDO(2)-lipid (A) [periplasm] + Phosphate [cytosol] + H+ [cytosol] + ADP [cytosol]
   Genes: SFxv_0985

37. lipid A transport via ABC system (periplasm to extracellular) (LIPAabctex)
   H2O [cytosol] + KDO(2)-lipid (A) [periplasm] + ATP [cytosol] → KDO(2)-lipid (A) [extracellular space] + Phosphate [cytosol] + H+ [cytosol] + ADP [cytosol]
   Genes: SFxv_3553 and SFxv_3554 and SFxv_3552 and SFxv_4611 and SFxv_4609

38. Lipid A:hexadecanoate transferase (n-C16:0) (extracellular membrane) (LIPAHTex)
   KDO(2)-lipid (A) + H+ + Hexadecanoate (n-C16:0) → H2O + hepta-acylated KDO(2)-lipid (A)  (extracellular space)
   Genes: SFxv_0725

39. phosphoethanolamine transferase (c-C16:1) (PETNT161pp)
   KDO(2)-lipid (A) + phosphatidylethanolamine (dihexadec-9enoyl, n-C16:1) → phosphoethanolamine KDO(2)-lipid (A) + 1,2-Diacyl-sn-glycerol (dihexadec-9-enoyl, n-C16:1)  (periplasm)
   Genes: SFxv_3904

40. phosphoethanolamine lipid A transport via ABC system (periplasm to extracellular) (ENLIPAabctex)
   H2O [cytosol] + phosphoethanolamine KDO(2)-lipid (A) [periplasm] + ATP [cytosol] → Phosphate [cytosol] + H+ [cytosol] + ADP [cytosol] + phosphoethanolamine KDO(2)-lipid (A) [extracellular space]
   Genes: SFxv_3553 and SFxv_3554 and SFxv_3552 and SFxv_4611 and SFxv_4609

41. phosphoethanolamine transferase (c-C16:1) (PETNT181pp)
   KDO(2)-lipid (A) + phosphatidylethanolamine (dioctadec-11-enoyl, n-C18:1) → 1,2-Diacyl-sn-glycerol (dioctadec-11-enoyl, n-C18:1) + phosphoethanolamine KDO(2)-lipid (A)  (periplasm)
   Genes: SFxv_3904

42. Endotoxin Synthesis (palmitoleoyl ACP) (EDTXS3)
   cis-hexadec-9-enoyl-[acyl-carrier protein] (n-C16:1) + KDO(2)-lipid IV(A) → acyl carrier protein + KDO(2)-lipid IV(A) with palmitoleoyl  (cytosol)
   Genes: SFxv_2690

43. Endotoxin Synthesis (myristoyl transferase) (EDTXS4)
   KDO(2)-lipid IV(A) with palmitoleoyl + Myristoyl-ACP (n-C14:0ACP) → acyl carrier protein + cold adapted KDO(2)-lipid (A)  (cytosol)
   Genes: SFxv_2089

44. lipid (cold) A transport via ABC system (periplasm) (LIPACabcpp)
   H2O [cytosol] + cold adapted KDO(2)-lipid (A) [cytosol] + ATP [cytosol] → Phosphate [cytosol] + H+ [cytosol] + ADP [cytosol] + cold adapted KDO(2)-lipid (A) [periplasm]
   Genes: SFxv_0985

45. cold lipid A transport via ABC system (periplasm to extracellular) (CLIPAabctex)
   H2O [cytosol] + cold adapted KDO(2)-lipid (A) [periplasm] + ATP [cytosol] → Phosphate [cytosol] + H+ [cytosol] + ADP [cytosol] + cold adapted KDO(2)-lipid (A) [extracellular space]
   Genes: SFxv_3553 and SFxv_3554 and SFxv_3552 and SFxv_4611 and SFxv_4609

46. O16 antigen (x4) core oligosaccharide lipid A transport via ABC system (periplasm to extracellular) (O16A4COLIPAabctex)
   H2O [cytosol] + (O16 antigen)x4 core oligosaccharide lipid A [periplasm] + ATP [cytosol] → (O16 antigen)x4 core oligosaccharide lipid A [extracellular space] + Phosphate [cytosol] + H+ [cytosol] + ADP [cytosol]
   Genes: SFxv_3553 and SFxv_3554 and SFxv_3552 and SFxv_4611 and SFxv_4609

47. rhamanosyl-N-acetylglucosamyl-undecaprenyl diphosphate O-acetyltransferase (LPS O16 antigen biosynthesis) (O16AT)
   Acetyl-CoA + rhamanosyl-N-acetylglucosamyl-undecaprenyl diphosphate → O-acetyl-rhamanosyl-N-acetylglucosamyl-undecaprenyl diphosphate + Coenzyme A  (cytosol)
   Genes: wbbJ

48. glucosyltransferase II (LPS O16 antigen biosynthesis) (O16GLCT2)
   UDPglucose + galactofuranosyl-glucosyl-O-acetyl-rhamanosyl-N-acetylglucosamyl-undecaprenyl diphosphate → UDP + H+ + O16 antigen undecaprenyl diphosphate  (cytosol)

49. sedoheptulose 7-phosphate isomerase (S7PI), EC 5.3.1.28
   Sedoheptulose 7-phosphate → D-Glycero-D-manno-heptose 7-phosphate  (cytosol)
   Genes: SFxv_0289

50. D-glycero-D-manno-heptose 7-phosphate kinase (GMHEPK)
   D-Glycero-D-manno-heptose 7-phosphate + ATP → H+ + D-Glycero-D-manno-heptose 1,7-bisphosphate + ADP  (cytosol)
   Genes: SFxv_3397

51. D-glycero-D-manno-heptose 1,7-bisphosphate phosphatase (GMHEPPA)
   H2O + D-Glycero-D-manno-heptose 1,7-bisphosphate → Phosphate + D-Glycero-D-manno-heptose 1-phosphate  (cytosol)
   Genes: SFxv_0201

52. D-glycero-D-manno-hepose 1-phosphate adenyltransferase (GMHEPAT), EC 2.7.7.70
   H+ + D-Glycero-D-manno-heptose 1-phosphate + ATP → ADP-D-glycero-D-manno-heptose + Diphosphate  (cytosol)
   Genes: SFxv_3397

53. ADP-D-glycero-D-manno-heptose epimerase (AGMHE), EC 5.1.3.20
   ADP-D-glycero-D-manno-heptose → ADP-L-glycero-D-manno-heptose  (cytosol)
   Genes: SFxv_3988

54. UDP-glucuronate C-4'' decarboxylase (UDPGDC), EC 1.1.1.305
   Nicotinamide adenine dinucleotide + UDP-D-glucuronate → Nicotinamide adenine dinucleotide - reduced + UDP-4-keto-pyranose + CO2  (cytosol)
   Genes: SFxv_2577

55. UDP-4''-ketopentose:UDP-4-amino-4-deoxy-L-arabinose aminotransferase (UDPKAAT), EC 2.6.1.87
   UDP-4-keto-pyranose + L-Glutamate ⇌ 2-Oxoglutarate + uridine 5''-diphospho-{beta}-4-deoxy-4-amino-L-arabinose  (cytosol)
   Genes: SFxv_2574

56. UDP-L-Ara4N formyltransferase (ULA4NFT), EC 2.1.2.13
   uridine 5''-diphospho-{beta}-4-deoxy-4-amino-L-arabinose + 10-Formyltetrahydrofolate → uridine 5''-diphospho-{beta}-4-deoxy-4-formamido-L-arabinose + 5,6,7,8-Tetrahydrofolate + H+  (cytosol)
   Genes: SFxv_2577